One subsystem of EMBL GEMs Ramlibacter tataouinensis TTB310, a genome-scale metabolic model of Ramlibacter tataouinensis TTB310: 3 reactions and 1 gene.
The model file names no subsystems; reactions are grouped by the subsystem or pathway that their identifiers have in BiGG, VMH, KEGG or MetaCyc, so a group may be only a fragment of its pathway.

reaction | equation | compartment | EC | gene rule | PMID
Dihydroneopterin aldolase | Dihydroneopterin → Glycolaldehyde + 2 Amino 4 hydroxy 6 hydroxymethyl 7 8 dihydropteridine | cytosol | - | - | -
Dihydropteroate synthase | 4-Aminobenzoate + 2 Amino 4 hydroxy 6 hydroxymethyl 7 8 dihydropteridine → Dihydropteroate + H2O | cytosol | - | WP_041675242.1 | -
PABB | Chorismate + Ammonium → 4-amino-4-deoxychorismate + H2O | cytosol | 2.6.1.85 | - | -

Subsystem: Folate biosynthesis